Methionine and cysteine metabolism in Escherichia coli P0304777 14
Subsystem of AGORA2 Escherichia coli P0304777 14, a genome-scale metabolic model of Escherichia coli P0304777 14, version 2.01. It holds 20 reactions and 22 genes.

1. Methyltransferase (5MTHCYST), EC 2.1.1.-
   5 Methyltetrahydropteroyltri L glutamate + S-Adenosyl-L-homocysteine + H+ <-> S-Adenosyl-L-methionine + Tetrahydropteroyltri L glutamate  (cytosol)
   Genes: ECP030477714_RS22675

2. S-adenosylhomocysteine nucleosidase reversible (AHCYSNS_r), EC 3.2.2.9
   S-Adenosyl-L-homocysteine + H2O <-> Adenine + S-Ribosyl-L-homocysteine  (cytosol)
   Genes: ECP030477714_RS02335 and ECP030477714_RS02335

3. S-ribosylhomocysteine cleavage enzyme (RHCCE), EC 4.4.1.21
   S-Ribosyl-L-homocysteine -> 4,5-dihydroxy-2,3-pentanedione + L-homocysteine  (cytosol)
   Genes: ECP030477714_RS16155

4. Cystathionine Beta-Synthase (CYSTS), EC 4.2.1.22
   L-homocysteine + L-serine -> L-cystathionine + H2O  (cytosol)
   Genes: 1116175.3.2871_5.peg or 1116175.3.2877_7.peg

5. cystathionine b-lyase (CYSTL), EC 4.4.1.8
   L-cystathionine + H2O -> L-homocysteine + Ammonium + Pyruvate  (cytosol)
   Genes: 1116175.3.3561_18.peg

6. Methionine Synthase (METS), EC 2.1.1.13
   5-Methyltetrahydrofolate + L-homocysteine -> H+ + L-methionine + 5,6,7,8-Tetrahydrofolate  (cytosol)
   Genes: 1116175.3.4625.peg

7. Methionine Adenosyltransferase (METAT), EC 2.5.1.6
   ATP + H2O + L-methionine -> S-Adenosyl-L-methionine + phosphate + Diphosphate  (cytosol)
   Genes: ECP030477714_RS17610

8. L-methionine-S-oxide reductase, reversible (METSOXR1r), EC 1.8.4.13, 1.8.4.14
   L-Methionine Sulfoxide + Reduced thioredoxin <-> H2O + L-methionine + Oxidized thioredoxin  (cytosol)
   Genes: ECP030477714_RS24525

9. cysteine synthase (Thiosulfate) (CYSS3r), EC 2.5.1.47
   O-Acetyl-L-serine + Reduced thioredoxin + thiosulfate(2-) <-> Acetate + L-cysteine + H+ + Sulfite + Oxidized thioredoxin  (cytosol)
   Genes: ECP030477714_RS14600

10. Cysteine Desulfhydrase (CYSDS), EC 4.4.1.1
   L-cysteine + H2O -> Hydrogen sulfide + Ammonium + Pyruvate  (cytosol)
   Genes: ECP030477714_RS18030

11. cysteine synthase (CYSS), EC 2.5.1.47
   O-Acetyl-L-serine + Hydrogen sulfide -> Acetate + L-cysteine + H+  (cytosol)
   Genes: 1116175.3.2871_5.peg or 1116175.3.2877_7.peg

12. O-Acetyl-L-homoserine succinate-lyase (adding cysteine) (METB1), EC 2.5.1.48
   O-Acetyl-L-homoserine + L-cysteine -> Acetate + L-cystathionine + H+  (cytosol)
   Genes: 1116175.3.4552.peg

13. O-succinylhomoserine lyase reversible (SHSL1r), EC 4.2.99.9
   L-cysteine + O-Succinyl-L-homoserine <-> L-cystathionine + H+ + Succinate  (cytosol)
   Genes: ECP030477714_RS23030

14. O-succinylhomoserine lyase (elimination), reversible (SHSL4r), EC 4.2.99.9
   H2O + O-Succinyl-L-homoserine <-> 2-Oxobutanoate + H+ + Ammonium + Succinate  (cytosol)
   Genes: ECP030477714_RS23030

15. 5 methyltetrahydropteroyltriglutamate homocysteine S methyltransferase (MTHPTGHM), EC 2.1.1.14
   5 Methyltetrahydropteroyltri L glutamate + L-homocysteine -> L-methionine + Tetrahydropteroyltri L glutamate  (cytosol)
   Genes: 1116175.3.4487_18.peg

16. homoserine O-succinyltransferase (HSST), EC 2.3.1.46
   L-homoserine + Succinyl-CoA -> CoA + O-Succinyl-L-homoserine  (cytosol)
   Genes: 1116175.3.4618.peg

17. RE3009C
   Phosphoadenosine phosphosulfate + Reduced thioredoxin -> 2 H+ + adenosine 3,5-bismonophosphate(4-) + Sulfite + Oxidized thioredoxin  (cytosol)
   Genes: ECP030477714_RS16570 and unknown gene

18. Serine acetyltransferase (EC 2.3.1.30) (SERATi)
   Acetyl-CoA + L-serine -> O-Acetyl-L-serine + CoA  (cytosol)
   Genes: 1116175.3.4214_1.peg or 1116175.3.636_4.peg

19. 2-keto-4-methylthiobutyrate transamination (UNK3), EC 2.6.1.5, 2.6.1.57
   2-keto-4-methylthiobutyrate + L-glutamate -> 2-Oxoglutarate + L-methionine  (cytosol)
   Genes: ECP030477714_RS04395

20. L-Serine Ammonia-Lyase Ec:4.3.1.17 (r0060)
   L-serine -> Ammonium + Pyruvate  (cytosol)
   Genes: (ECP030477714_RS16760 or ECP030477714_RS18605 or ECP030477714_RS11100) and (ECP030477714_RS11100 or ECP030477714_RS18605 or ECP030477714_RS16760)

Genes: ECP030477714_RS22675, ECP030477714_RS02335, ECP030477714_RS18030, 1116175.3.2871_5.peg, 1116175.3.2877_7.peg, ECP030477714_RS14600, 1116175.3.3561_18.peg, 1116175.3.4618.peg, ECP030477714_RS17610, 1116175.3.4552.peg, 1116175.3.4625.peg, ECP030477714_RS24525, 1116175.3.4487_18.peg, ECP030477714_RS16570, ECP030477714_RS16155, 1116175.3.4214_1.peg, 1116175.3.636_4.peg, ECP030477714_RS23030, ECP030477714_RS04395, ECP030477714_RS16760, ECP030477714_RS18605, ECP030477714_RS11100